Respiration in Lactobacillus paracasei LPC 37
Subsystem of AGORA2 Lactobacillus paracasei LPC 37, a genome-scale metabolic model of Lactobacillus paracasei LPC 37, version 2.01. It holds 11 reactions and 25 genes.
Reactions are grouped by the subsystem they have in other AGORA2 strains.

1. ATP synthase (four protons for one ATP), EC 3.6.3.14
   ADP [cytoplasm] + 4 H+ [extracellular] + phosphate [cytoplasm] → ATP [cytoplasm] + H2O [cytoplasm] + 3 H+ [cytoplasm]
   Genes: (WP_003564973.1 or LCALPC37_RS13715) and LCALPC37_RS13725 and (LCALPC37_RS13735 or LCALPC37_RS13060 or WP_003586743.1) and unknown gene and LCALPC37_RS13730 and unknown genes and LCALPC37_RS13720

2. cytochrome oxidase bd (ubiquinol-8: 2 protons), EC 1.10.3.14
   2 H+ [cytoplasm] + 0.5 O2 [cytoplasm] + Ubiquinol-8 [cytoplasm] → H2O [cytoplasm] + 2 H+ [extracellular] + Ubiquinone-8 [cytoplasm]
   Genes: 1051656.3.1433_17.peg or 1051656.3.1434_19.peg or 1051656.3.294.peg or 1051656.3.295_17.peg

3. Fe2 NAD oxidoreductase
   2 Fe2+ + H+ + NAD+ ⇌ 2 Fe3+ + NADH  (cytoplasm)
   Genes: LCALPC37_RS11885 or LCALPC37_RS04470 or LCALPC37_RS07185

4. flavin reductase (NAD), EC 1.5.1.36, 1.5.1.41
   H+ + NADH + Riboflavin → NAD+ + Reduced riboflavin  (cytoplasm)
   Genes: LCALPC37_RS10535

5. ferredoxin oxidoreductase, EC 1.18.1.2
   Reduced ferredoxin + NADP+ ⇌ Oxidized ferredoxin + H+ + NADPH  (cytoplasm)
   Genes: WP_003566813.1

6. hydrogenase (ubiquinone-8: 2 protons), EC 1.12.99.6
   Hydrogen [cytoplasm] + 2 H+ [cytoplasm] + Ubiquinone-8 [cytoplasm] → 2 H+ [extracellular] + Ubiquinol-8 [cytoplasm]
   Genes: unknown genes and (WP_003586368.1 or LCALPC37_RS12655 or WP_003576111.1 or LCALPC37_RS07445) and unknown genes

7. NADH dehydrogenase (ubiquinone-8 ), EC 1.6.5.3
   H+ + NADH + Ubiquinone-8 → NAD+ + Ubiquinol-8  (cytoplasm)
   Genes: WP_003607188.1 or WP_003569228.1

8. NADH dehydrogenase (demethylmenaquinone-8 & 0 protons), EC 1.6.5.3
   2-Demethylmenaquinone 8 + H+ + NADH → 2-Demethylmenaquinol 8 + NAD+  (cytoplasm)
   Genes: WP_003607188.1 or WP_003569228.1

9. sn-glycerol 3-phosphate:quinone oxidoreductase
   Glycerol 3-phosphate + Chinone ⇌ Dihydroxyacetone phosphate + Hydroquinone  (cytoplasm)
   Genes: WP_003564226.1 or WP_003569144.1

10. cytochrome oxidase bd (menaquinol-8: 2 protons), EC 1.10.3.12
   2 H+ [cytoplasm] + Menaquinol 8 [cytoplasm] + 0.5 O2 [cytoplasm] → H2O [cytoplasm] + 2 H+ [extracellular] + Menaquinone 8 [cytoplasm]
   Genes: 1051656.3.1433_17.peg or 1051656.3.1434_19.peg or 1051656.3.294.peg or 1051656.3.295_17.peg

11. NADH dehydrogenase (menaquinone-8 & 0 protons), EC 1.6.5.3
   H+ + Menaquinone 8 + NADH → Menaquinol 8 + NAD+  (cytoplasm)
   Genes: WP_003607188.1 or WP_003569228.1